Bifidobacterium_adolescentis_ATCC_15703_BiGG (Anna-cell/mimeco): Starch and sucrose metabolism
Organism: Bifidobacterium adolescentis ATCC 15703
3 reactions and 6 genes.
The model file names no subsystems; reactions are grouped by the subsystem or pathway that their identifiers have in BiGG, VMH, KEGG or MetaCyc, so a group may be only a fragment of its pathway.

reaction | equation | compartment | EC | gene rule | PMID
Beta-glucosidase | H2O + Cellobiose → 2 D-Glucose | cytosol | 3.2.1.74 | BAD_RS06310 or WP_011743522.1 | -
Beta-glucoside kinase | ATP + H2O + Cellobiose → ADP + D-Glucose 6-phosphate + D-Glucose + H+ | cytosol | - | BAD_RS02310 | -
Alpha glucosidase | H2O + Maltose → 2 D-Glucose | cytosol | 3.2.1.20 | BAD_RS05185 or BAD_RS07575 or BAD_RS08270 | -